One subsystem of Lactobacillus rhamnosus strain Lr053 (Tjmoutinho/Lactobacillus), a genome-scale metabolic model of Lacticaseibacillus rhamnosus: 12 reactions and 14 genes.
The model file names no subsystems; reactions are grouped by the subsystem or pathway that their identifiers have in BiGG, VMH, KEGG or MetaCyc, so a group may be only a fragment of its pathway.

1. 5-Amino-2-oxopentanoate:2-oxoglutarate aminotransferase, EC 2.6.1.9
   2-Oxoglutarate + L-histidinol-phosphate ⇌ L-Glutamate + imidazole acetol-phosphate  (cytosol)
   Genes: 47715__SBML_DOT`SBML_DOT__peg_._2818 or 47715__SBML_DOT`SBML_DOT__peg_._3192 or 47715__SBML_DOT`SBML_DOT__peg_._3355

2. N-Formyl-L-glutamate amidohydrolase, EC 3.5.1.68
   H2O + N-Formyl-L-glutamate ⇌ L-Glutamate + Formate  (cytosol)
   Genes: 47715__SBML_DOT`SBML_DOT__peg_._1020

3. N-Formimino-L-glutamate formiminohydrolase, EC 3.5.3.8
   L-Glutamate + Formamide → H2O + N-Formimino-L-glutamate  (cytosol)
   Genes: 47715__SBML_DOT`SBML_DOT__peg_._3399 or 47715__SBML_DOT`SBML_DOT__peg_._3627

4. 5-Formiminotetrahydrofolate:L-glutamate N-formiminotransferase, EC 2.1.2.5
   L-Glutamate + 5-Formiminotetrahydrofolate ⇌ Tetrahydrofolate + N-Formimino-L-glutamate  (cytosol)
   Genes: 47715__SBML_DOT`SBML_DOT__peg_._3291

5. N-Formyl-L-aspartate amidohydrolase, EC 3.5.1.15, 3.5.1.8
   H2O + N-Formyl-L-aspartate ⇌ L-Aspartate + Formate  (cytosol)
   Genes: 47715__SBML_DOT`SBML_DOT__peg_._1279

6. 1-(5-phospho-D-ribosyl)-ATP:diphosphate phospho-alpha-D-ribosyl-transferase, EC 2.4.2.17
   ATP + PRPP → PPi + H+ + Phosphoribosyl-ATP  (cytosol)
   Genes: 47715__SBML_DOT`SBML_DOT__peg_._2820

7. Phosphoribosyl-ATP pyrophosphohydrolase, EC 3.6.1.31
   H2O + Phosphoribosyl-ATP → PPi + 2 H+ + Phosphoribosyl-AMP  (cytosol)
   Genes: (47715__SBML_DOT`SBML_DOT__peg_._3193 or 47715__SBML_DOT`SBML_DOT__peg_._3194) and 47715__SBML_DOT`SBML_DOT__peg_._3194

8. 1-(5-phospho-D-ribosyl)-AMP 1,6-hydrolase, EC 3.5.4.19
   H2O + Phosphoribosyl-AMP ⇌ phosphoribosylformiminoaicar-phosphate  (cytosol)
   Genes: (47715__SBML_DOT`SBML_DOT__peg_._3193 or 47715__SBML_DOT`SBML_DOT__peg_._3194) and 47715__SBML_DOT`SBML_DOT__peg_._3194

9. L-Histidinol-phosphate phosphohydrolase, EC 3.1.3.15
   H2O + L-histidinol-phosphate → Phosphate + L-Histidinol  (cytosol)
   Genes: 47715__SBML_DOT`SBML_DOT__peg_._2318

10. L-Histidinol:NAD+ oxidoreductase, EC 1.1.1.23
   NAD + L-Histidinol ⇌ NADH + H+ + L-Histidinal  (cytosol)
   Genes: 47715__SBML_DOT`SBML_DOT__peg_._3646 or 47715__SBML_DOT`SBML_DOT__peg_._3646

11. L-Histidinal:NAD+ oxidoreductase, EC 1.1.1.23
   H2O + NAD + L-Histidinal → NADH + 2 H+ + L-Histidine  (cytosol)
   Genes: 47715__SBML_DOT`SBML_DOT__peg_._3646 or 47715__SBML_DOT`SBML_DOT__peg_._3646

12. beta-Alanyl-N(pai)-methyl-L-histidine hydrolase, EC 3.4.13.20, 3.4.13.5
   H2O + Anserine ⇌ beta-Alanine + 1-Methylhistidine  (cytosol)
   Genes: 47715__SBML_DOT`SBML_DOT__peg_._262

Subsystem: Histidine metabolism